One subsystem of EMBL GEMs Helicobacter bilis AAQJH, a genome-scale metabolic model of Helicobacter bilis AAQJH: 5 reactions and 4 genes.
The model file names no subsystems; reactions are grouped by the subsystem or pathway that their identifiers have in BiGG, VMH, KEGG or MetaCyc, so a group may be only a fragment of its pathway.

reaction | equation | compartment | EC | gene rule | PMID
Glutaminase | L-Glutamine + H2O → L-Glutamate + Ammonium | periplasm | 6.3.5.5 | WP_077390255.1 | -
Glutamine synthetase | ATP + L-Glutamate + Ammonium → ADP + L-Glutamine + H+ + Phosphate | cytosol | 6.3.1.2 | WP_077388718.1 | -
Glutaminase | L-Glutamine + H2O → L-Glutamate + Ammonium | cytosol | 6.3.5.5 | WP_077390255.1 | -
Glutamate Decarboxylase | L-Glutamate + H+ → 4-Aminobutanoate + CO2 | cytosol | 4.1.1.15 | WP_077390246.1 | -
Glutamate dehydrogenase (NADP) | L-Glutamate + H2O + NADP+ ⇌ 2-Oxoglutarate + H+ + NADPH + Ammonium | cytosol | 1.4.1.4 | WP_077388106.1 | -

Genes: WP_077388718.1, WP_077390246.1, WP_077388106.1, WP_077390255.1

Subsystem: Glutamate metabolism